One subsystem of phaeogem Ectocarpus sp3 FEMALE, a genome-scale metabolic model of Ectocarpus: 9 reactions and 19 genes.

reaction | equation | compartment | EC | gene rule | PMID
5-Formyltetrahydrofolate cyclo-ligase (ADP-forming) | a (6S)-5-formyltetrahydrofolate + ATP → a 5,10-methenyltetrahydrofolate + ADP + phosphate | cytosol | - | (Ecto_sp3_F_contig2855_8488_1) or (Ecto_sp3_F_contig2933_8675_1) | -
5,10-Methenyltetrahydrofolate 5-hydrolase(decyclizing) | a 5,10-methenyltetrahydrofolate + H2O ⇌ an N10-formyltetrahydrofolate + H+ | cytosol | - | (Ecto_sp3_F_contig1833_5245_1) or (Ecto_sp3_F_contig19965_5910_1) or (Ecto_sp3_F_contig2546_7665_1) or (Ecto_sp3_F_contig1039_424_1) | -
5,10-methylenetetrahydrofolate:NADP+ oxidoreductase | a 5,10-methylenetetrahydrofolate + NADP+ ⇌ a 5,10-methenyltetrahydrofolate + NADPH | cytosol | - | (Ecto_sp3_F_contig1833_5245_1) or (Ecto_sp3_F_contig19965_5910_1) or (Ecto_sp3_F_contig3423_9738_1) or (Ecto_sp3_F_contig2546_7665_1) or (Ecto_sp3_F_contig1039_424_1) | -
5-Methyltetrahydrofolate:L-homocysteine S-methyltransferase | a 5-methyltetrahydrofolate + L-homocysteine → L-methionine + a tetrahydrofolate | cytosol | - | (Ecto_sp3_F_contig11317_1139_1 and Ecto_sp3_F_contig23185_7025_1) or (Ecto_sp3_F_contig23185_7025_1) or (Ecto_sp3_F_contig11317_1139_1) or (Ecto_sp3_F_contig931_17440_1) | -
Formate:tetrahydrofolate ligase (ADP-forming) | a tetrahydrofolate + ATP + formate → an N10-formyltetrahydrofolate + ADP + phosphate | cytosol | - | (Ecto_sp3_F_contig1833_5245_1) or (Ecto_sp3_F_contig19965_5910_1) or (Ecto_sp3_F_contig1039_424_1) | -
glycine synthase | glycine + a tetrahydrofolate + NAD+ ⇌ a 5,10-methylenetetrahydrofolate + ammonium + CO2 + NADH | cytosol | - | (Ecto_sp3_F_contig898_17145_1) or (Ecto_sp3_F_contig898_17144_1) | -
5,10-Methylenetetrahydrofolate:glycine hydroxymethyltransferase | L-serine + a tetrahydrofolate ⇌ glycine + a 5,10-methylenetetrahydrofolate + H2O | cytosol | - | (Ecto_sp3_F_contig4235_11182_1) or (Ecto_sp3_F_contig2436_7340_1) or (Ecto_sp3_F_contig1193_1572_1) | -
5,10-Methylenetetrahydrofolate:dUMP C-methyltransferase | a 5,10-methylenetetrahydrofolate + dUMP → dTMP + a 7,8-dihydrofolate | cytosol | - | (Ecto_sp3_F_contig2933_8674_1) or (Ecto_sp3_F_contig3481_9850_1) or (Ecto_sp3_F_contig7230_15359_1) | -
5,6,7,8-Tetrahydrofolate:NADP+ oxidoreductase | a 7,8-dihydrofolate + NADPH + H+ → a tetrahydrofolate + NADP+ | cytosol | - | (Ecto_sp3_F_contig229_6935_1) or (Ecto_sp3_F_contig2933_8674_1) | -

Genes: Ecto_sp3_F_contig2855_8488_1, Ecto_sp3_F_contig2933_8675_1, Ecto_sp3_F_contig229_6935_1, Ecto_sp3_F_contig2933_8674_1, Ecto_sp3_F_contig1833_5245_1, Ecto_sp3_F_contig19965_5910_1, Ecto_sp3_F_contig1039_424_1, Ecto_sp3_F_contig898_17145_1, Ecto_sp3_F_contig898_17144_1, Ecto_sp3_F_contig4235_11182_1, Ecto_sp3_F_contig2436_7340_1, Ecto_sp3_F_contig1193_1572_1, Ecto_sp3_F_contig11317_1139_1, Ecto_sp3_F_contig23185_7025_1, Ecto_sp3_F_contig931_17440_1, Ecto_sp3_F_contig2546_7665_1, Ecto_sp3_F_contig3423_9738_1, Ecto_sp3_F_contig3481_9850_1, Ecto_sp3_F_contig7230_15359_1

Subsystem: folate transformations II